Path2Models BMID000000140359: Steroid degradation
Organism: Clostridium botulinum (strain Hall / ATCC 3502 / NCTC 13319 / Type A)
6 reactions.
The model assigns no subsystems; reactions are grouped by the KEGG pathway of their KEGG reaction, so a group may be only a fragment of its pathway. Arrows are two-way because the pipeline did not curate directions.

1. 4,5:9,10-diseco-3-hydroxy-5,9,17-trioxoandrosta-1(10),2-diene-4-oate hydrolase ( (2Z,4Z)-2-hydroxyhexa-2,4-dienoate-forming), EC 3.7.1.17
   H2O + 3-Hydroxy-5,9,17-trioxo-4,5:9,10-disecoandrosta-1(10),2-dien-4-oate <-> H(+) + 2-Hydroxy-cis-hex-2,4-dienoate + 9,17-dioxo-1,2,3,4,10,19-hexanorandrostan-5-oate  (intracellular)

2. 3,4-Dihydroxy-9,10-secoandrosta-1,3,5(10)-triene-9,17-dione:oxygen 4,5-oxidoreductase (decyclizing), EC 1.13.11.25
   H(+) + 3-Hydroxy-5,9,17-trioxo-4,5:9,10-disecoandrosta-1(10),2-dien-4-oate <-> 3,4-dihydroxy-9,10-secoandrosta-1,3,5(10)-triene-9,17-dione + dioxygen  (intracellular)

3. 3-hydroxy-9,10-secoandrosta-1,3,5(10)-triene-9,17-dione,FMNH2:oxygen oxidoreductase, EC 1.14.14.12
   H(+) + H2O + 3,4-dihydroxy-9,10-secoandrosta-1,3,5(10)-triene-9,17-dione + flavin mononucleotide <-> FMNH2 + dioxygen + 3-hydroxy-9,10-secoandrosta-1,3,5(10)-triene-9,17-dione  (intracellular)

4. R09885
   3-hydroxy-9,10-secoandrosta-1,3,5(10)-triene-9,17-dione <-> 9alpha-hydroxyandrosta-1,4-diene-3,17-dione  (intracellular)

5. androsta-1,4-diene-3,17-dione,NADH:oxygen oxidoreductase (9alpha-hydroxylating), EC 1.14.13.142
   H2O + 9alpha-hydroxyandrosta-1,4-diene-3,17-dione + NAD(+) <-> H(+) + NADH(2-) + androsta-1,4-diene-3,17-dione + dioxygen  (intracellular)

6. androstenedione:acceptor Delta1-oxidoreductase, EC 1.3.99.4
   androstenedione + an oxidized electron acceptor <-> AH2 + androsta-1,4-diene-3,17-dione  (intracellular)